Glycine, serine, alanine, and threonine metabolism in Salmonella enterica subsp enterica serovar Newport str CVM 19593
Subsystem of AGORA2 Salmonella enterica subsp enterica serovar Newport str CVM 19593, a genome-scale metabolic model of Salmonella enterica subsp enterica serovar Newport str CVM 19593, version 2.01. It holds 20 reactions and 36 genes.

reaction | equation | compartment | EC | gene rule | PMID
Aminoacetone:Oxygen Oxidoreductase (Deaminating) (Flavin-Containing) | ammonioacetone + H2O + O2 => Hydrogen peroxide + methylglyoxal + Ammonium | cytosol | 1.4.3.21, 1.4.3.4, 1.4.3.6 | WP_001094307.1 | -
aspartate kinase, irreversible | L-aspartate + ATP => 4-Phospho-L-aspartate + ADP | cytosol | - | 858311.3.2287.peg or 858311.3.2655.peg or 858311.3.545.peg | -
aspartate-semialdehyde dehydrogenase | L-Aspartate 4-semialdehyde + NADP+ + phosphate <=> 4-Phospho-L-aspartate + H+ + NADPH | cytosol | 1.2.1.11 | 858311.3.812_2.peg | -
Choline sulfate sulfohydrolase | Choline sulfate + H2O => Choline + H+ + sulfate | cytosol | 3.1.6.6 | SEEN593_RS37890 | -
choline dehydrogenase | Choline + NAD+ => betaine aldehyde + H+ + NADH | cytosol | 1.1.1.-, 1.1.1.1 | SEEN593_RS29600 or SEEN593_RS32715 or SEEN593_RS26625 or WP_000152553.1 or WP_000864924.1 | -
homoserine dehydrogenase (NADH) | L-homoserine + NAD+ <=> L-Aspartate 4-semialdehyde + H+ + NADH | cytosol | 1.1.1.3 | 858311.3.2655_1.peg or 858311.3.545_1.peg | -
homoserine dehydrogenase (NADPH) | L-homoserine + NADP+ <=> L-Aspartate 4-semialdehyde + H+ + NADPH | cytosol | 1.1.1.3 | 858311.3.2655.peg or 858311.3.545.peg | -
homoserine kinase | ATP + L-homoserine => ADP + H+ + O-phosphonato-L-homoserine(2-) | cytosol | 2.7.1.39 | 858311.3.544_6.peg | -
Threonine Synthase | H2O + O-phosphonato-L-homoserine(2-) => phosphate + L-threonine | cytosol | 4.2.3.1 | 858311.3.543.peg | -
Threonine aldolase | L-threonine => Acetaldehyde + Glycine | cytosol | - | 858311.3.1172.peg | -
glycine-cleavage complex | Glycine + H+ + Lipoylprotein => S-Aminomethyldihydrolipoylprotein + CO2 | cytosol | 1.4.4.2 | SEEN593_RS42315 or WP_001266937.1 | -
glycine cleavage complex | S-Aminomethyldihydrolipoylprotein + 5,6,7,8-Tetrahydrofolate => Dihydrolipolprotein + 5,10-Methylenetetrahydrofolate + Ammonium | cytosol | 2.1.2.10 | (SEEN593_RS42305 and SEEN593_RS42310) or (SEEN593_RS42870 or WP_001028589.1) | -
glycine-cleavage complex | Dihydrolipolprotein + NAD+ => H+ + Lipoylprotein + NADH | cytosol | 1.8.1.4 | (SEEN593_RS42315 and SEEN593_RS42310) or (unknown gene and SEEN593_RS42310 and unknown gene) or WP_000972963.1 | -
Glycine Hydroxymethyltransferase, Reversible | L-serine + 5,6,7,8-Tetrahydrofolate <=> Glycine + H2O + 5,10-Methylenetetrahydrofolate | cytosol | 2.1.2.1 | 858311.3.3498.peg | -
glycine C-acetyltransferase irreversible | Acetyl-CoA + Glycine => L-2-amino-3-oxobutanoic acid + CoA | cytosol | - | 858311.3.487_4.peg | -
L-Threonine Deaminase | L-threonine => 2-Oxobutanoate + Ammonium | cytosol | 4.3.1.19 | 858311.3.2890_3.peg or 858311.3.3786_2.peg | -
O-carbamoyl-L-serine ammonia-lyase (decarboxylating; pyruvate-forming) | H2O + H+ + O-Carbamoyl-L-serine <=> CO2 + 2 Ammonium + Pyruvate | cytosol | - | WP_000624277.1 or WP_000443206.1 or WP_000626381.1 | -
Phosphoserine Transaminase | 3-phosphonatooxypyruvate(3-) + L-glutamate => 2-Oxoglutarate + O-Phospho-L-serine | cytosol | 2.6.1.52 | 858311.3.140_2.peg | -
Phosphoserine Phosphatase (L-Serine) | H2O + O-Phospho-L-serine => phosphate + L-serine | cytosol | 3.1.3.3 | 858311.3.3649_4.peg or 858311.3.567_4.peg or 858311.3.568_4.peg | -
d_Serine deaminase | D-serine => Ammonium + Pyruvate | cytosol | 4.3.1.18 | SEEN593_RS25355 or WP_000427986.1 | -